AGORA2 Enterococcus faecium E6012, a genome-scale metabolic model of Enterococcus faecium E6012: subsystems with one or two reactions

Benzoate degradation
1. 4-oxalocrotonate tautomerase, EC 5.3.2.6
   2-Hydroxymuconate <-> 4-Oxalocrotonate  (cytosol)
   Genes: OMA_RS19760
2. 4-carboxymuconolactone decarboxylase, EC 4.1.1.44
   2-Carboxy-2,5-dihydro-5-oxofuran-2-acetate + H+ -> 5-Oxo-4,5-dihydrofuran-2-acetate + CO2  (cytosol)
   Genes: OMA_RS10255

Butanoate metabolism
1. acetolactate decarboxylase, EC 4.1.1.5
   (S)-2-Acetolactate + H+ -> (R)-Acetoin + CO2  (cytosol)
   Genes: OMA_RS10140
2. acetoin dehydrogenase complex, EC 2.3.1.190
   (R)-Acetoin + CoA + NAD+ <-> Acetaldehyde + Acetyl-CoA + H+ + NADH  (cytosol)

Fatty acid oxidation
1. Acetyl Coenzyme A Acp Transacylase, EC 2.3.1.38
   acyl carrier protein + Acetyl-CoA <-> Acetyl-ACP + CoA  (cytosol)
   Genes: OMA_RS19870 and OMA_RS19850
2. Malonyl Coenzyme A-Acp Transacylase, EC 2.3.1.85
   acyl carrier protein + Malonyl-CoA <-> CoA + Malonyl-[acyl-carrier protein]  (cytosol)
   Genes: OMA_RS19860 or OMA_RS16470

Phosphonate and phosphinate metabolism
1. 2 aminoethylphosphonate pyruvate transaminase, EC 2.6.1.37
   (2-Aminoethyl)phosphonate + Pyruvate -> L-alanine + Phosphonoacetaldehyde  (cytosol)
   Genes: OMA_RS10435

Ascorbate and aldarate metabolism
1. L-ascorbate 6-phosphate lactonase, EC 3.1.1.-
   L-ascorbate-6-phosphate + H2O -> 3-keto-L-gulonate-6-phosphate + H+  (cytosol)
   Genes: OMA_RS14500

Beta-alanine metabolism
1. Aspartate 1-Decarboxylase, EC 4.1.1.11, 4.1.1.15
   L-aspartate + H+ -> beta-alanine + CO2  (cytosol)
   Genes: 1138935.3.2843.peg

Biotin metabolism
1. biotin-carboxyl-carrier-protein:carbon-dioxide ligase (ADP-forming)
   Holocarboxylase (biotin covalent bound to Lys residue of apoC) + ATP + Bicarbonate -> ADP + Carboxybiotin-carboxyl-carrier protein + H+ + phosphate  (cytosol)
   Genes: unknown gene and OMA_RS19510 and OMA_RS19835 and OMA_RS19845

Heme synthesis
1. Coproporphyrinogen Oxidase (O2 Required), EC 1.3.3.3
   Coproporphyrinogen III + 2 H+ + O2 -> 2 CO2 + 2 H2O + Protoporphyrinogen IX  (cytosol)
   Genes: OMA_RS11620

Nucleotide sugar metabolism
1. Glucose-1-Phosphate Thymidylyltransferase, EC 2.7.7.24
   dTTP + D-Glucose 1-phosphate + H+ -> dTDP-glucose(2-) + Diphosphate  (cytosol)
   Genes: OMA_RS20230
2. DTDPglucose 4, 6-Dehydratase, EC 4.2.1.46
   dTDP-glucose(2-) -> dTDP-4-dehydro-6-deoxy-alpha-D-glucose(2-) + H2O  (cytosol)
   Genes: OMA_RS20220

Urea cycle
1. L-Glutamate 5-Semialdehyde Dehydratase (Spontaneous)
   L-Glutamate 5-semialdehyde -> 1-Pyrroline-5-carboxylate + H2O + H+  (cytosol)
2. ornithine carbamoyltransferase, EC 2.1.3.3
   Carbamoyl phosphate + Ornithine <-> L-citrulline + H+ + phosphate  (cytosol)
   Genes: 1138935.3.770_21.peg

Heparan sulfate degradation
1. B-galactosidase (Lactulose)
   H2O + Lactulose -> D-Fructose + D-Galactose  (cytosol)
   Genes: 1138935.3.865_13.peg or 1138935.3.866_14.peg

tRNA Charging
1. Glutamyl-tRNA synthetase, EC 6.1.1.17
   ATP + L-glutamate + tRNA (Glu) -> AMP + L-Glutamyl-tRNA(Glu) + Diphosphate  (cytosol)
   Genes: OMA_RS19170

Miscellaneous
1. Carboxylic Acid Dissociation, EC 4.2.1.1
   CO2 + H2O <-> H+ + Bicarbonate  (cytosol)

Histidine metabolism
1. histidinol-phosphatase, EC 3.1.3.15
   H2O + L-Histidinol phosphate -> L-Histidinol + phosphate  (cytosol)
   Genes: 1138935.3.2505_11.peg or 1138935.3.2518_11.peg

Selenoamino acid metabolism
1. Cystathionine Gamma-Lyase, EC 4.4.1.1
   H2O + selenomethionine <-> 2-Oxobutanoate + Methaneselenol + Ammonium  (cytosol)
   Genes: 1138935.3.3.peg

Biosynthesis of siderophore group nonribosomal peptides
1. isochorismatase, EC 3.3.2.1
   H2O + Isochorismate -> 2,3-Dihydro-2,3-dihydroxybenzoate + Pyruvate  (cytosol)
   Genes: OMA_RS06990 or OMA_RS12220

Others
1. Malonate decarboxylase, EC 4.1.1.89
   Malonate + H+ -> Acetate + CO2  (cytosol)
   Genes: OMA_RS16490 and unknown gene and OMA_RS16480 and unknown genes and OMA_RS16475 and OMA_RS16485
2. Peptide-methionine thioredoxin-disulfide S-oxidoreductase
   H2O + Peptide-L-methionine + Oxidized thioredoxin <-> Peptide-L-methionine (R)-S-oxide + Reduced thioredoxin  (cytosol)
   Genes: OMA_RS15770

Aminophosphonate metabolism
1. phosphonoacetaldehyde hydrolase, EC 3.11.1.1
   H2O + Phosphonoacetaldehyde -> Acetaldehyde + phosphate  (cytosol)
   Genes: OMA_RS10430

Oxidative phosphorylation
1. Inorganic Diphosphatase, EC 3.6.1.1
   H2O + Diphosphate -> H+ + 2 phosphate  (cytosol)
   Genes: OMA_RS13975

Lipoate metabolism
1. RE1944, EC 2.3.1.65
   ATP + Lipoate <-> lipoyl-AMP(1-) + Diphosphate  (cytosol)
   Genes: OMA_RS08160

Lipopolysaccharide biosynthesis
1. dTDP-4-dehydrorhamnose reductase, reversible, EC 1.1.1.133
   dTDP-4-dehydro-6-deoxy-L-mannose(2-) + H+ + NADPH <-> dTDP-L-rhamnose + NADP+  (cytosol)
   Genes: OMA_RS20215

Sulfur metabolism
1. Thioredoxin reductase (EC 1.8.1.9)
   H+ + NADPH + Oxidized thioredoxin <-> NADP+ + Reduced thioredoxin  (cytosol)
   Genes: OMA_RS09600 or OMA_RS18730

Unassigned
1. ATP:(R)-Glycerate 3-Phosphotransferase Ec:2.7.1.31
   ATP + D-glycerate -> 3-Phospho-D-glycerate + ADP + H+  (cytosol)
   Genes: OMA_RS19435 or OMA_RS11955 or OMA_RS07650